Sulfur Metabolism (Butanesulfonate) (SMP0419880)

Organism: Prevotella ruminicola 23
Category: Metabolite Pathway / Metabolic
Propagated by homology from SMP0000940

Description
The sulfur metabolism pathway starts in three possible ways. The first is the uptake of sulfate through an active transport reaction via a sulfate transport system containing an ATP-binding protein which hydrolyses ATP. Sulfate is converted by the sulfate adenylyltransferase enzymatic complex to adenosine phosphosulfate through the addition of adenine from a molecule of ATP, along with one phosphate group. Adenosine phosphosulfate is further converted to phoaphoadenosine phosphosulfate through an ATP hydrolysis and dehydrogenation reaction by the adenylyl-sulfate kinase. Phoaphoadenosine phosphosulfate is finally dehydrogenated and converted to sulfite by phosphoadenosine phosphosulfate reductase. This reaction requires magnesium, and adenosine 3',5'-diphosphate is the bi-product. A thioredoxin is also oxidized. Sulfite can also be produced from the dehydrogenation of cyanide along with the conversion of thiosulfate to thiocyanate by the thiosulfate sulfurtransferase enzymatic complex. Sulfite next undergoes a series of reactions that lead to the production of pyruvic acid, which is a precursor for pathways such as gluconeogenesis. The first reaction in this series is the conversion of sulfite to hydrogen sulfide through hygrogenation and the deoxygenation of sulfite to form a water molecule. The reaction is catalyzed by the sulfite reductase [NADPH] flavoprotein alpha and beta components. Siroheme, 4Fe-4S, flavin mononucleotide, and FAD function as cofactors or prosthetic groups. Hydrogen sulfide next undergoes dehydrogenation in a reversible reaction to form L-Cysteine and acetic acid, via the cysteine synthase complex and the coenzyme pyridoxal 5'-phosphate. L-Cysteine is dehydrogenated and converted to 2-aminoacrylic acid (a bronsted acid) and hydrogen sulfide(which may be reused) by a larger enzymatic complex composed of cysteine synthase A/B, protein malY, cystathionine-β-lyase, and tryptophanase, along with the coenzyme pyridoxal 5'-phosphate. 2-aminoacrylic acid isomerizes to 2-iminopropanoate, which along with a water molecule and a hydrogen ion is lastly converted to pyruvic acid and ammonium in a spontaneous fashion. The second possible initial starting point for sulfur metabolism is the import of taurine(an alternate sulfur source) into the cytoplasm via the taurine ABC transporter complex. Taurine, oxoglutaric acid, and oxygen are converted to sulfite by the alpha-ketoglutarate-dependent taurine dioxygenase. Carbon dioxide, succinic acid, and aminoacetaldehyde are bi-products of this reaction. Sulfite next enters pyruvic acid synthesis as already described. The third variant of sulfur metabolism starts with the import of an alkyl sulfate, in this case 1-butanesulfonate, into the cytoplasm via an aliphatic sulfonate ABC transporter complex which hydrolyses ATP. 1-butanesulfonate is dehydrogenated and along with oxygen is converted to sulfite and betaine aldehyde by the FMNH2-dependent alkanesulfonate monooxygenase enzyme. Water and flavin mononucleotide(which is used in a subsequent reaction as a prosthetic group) are also produced. Sulfite is next converted to pyruvic acid by the process already described.